Path2Models BMID000000140706: Glyoxylate and dicarboxylate metabolism
Organism: Uncultured methanogenic archaeon RC-I
18 reactions and 35 genes.
The model assigns no subsystems; reactions are grouped by the KEGG pathway of their KEGG reaction, so a group may be only a fragment of its pathway. Arrows are two-way because the pipeline did not curate directions.

1. Acetyl-CoA:acetyl-CoA C-acetyltransferase, EC 2.3.1.16, 2.3.1.9
   CoA + acetoacetyl-CoA(4-) <-> 2 acetyl-CoA(4-)  (intracellular)
   Genes: RCI_RS12705

2. acetyl-CoA:oxaloacetate C-acetyltransferase (thioester-hydrolysing), EC 2.3.3.1, 2.3.3.3, 4.1.3.7
   H2O + acetyl-CoA(4-) + oxaloacetate <-> H(+) + CoA + citrate  (intracellular)

3. citrate hydro-lyase (cis-aconitate-forming), EC 4.2.1.3, 4.2.1.4
   H2O + cis-aconitate(3-) <-> citrate  (intracellular)

4. L-Glutamate:ammonia ligase (ADP-forming), EC 6.3.1.2
   H(+) + L-glutamine zwitterion + ADP + phosphate <-> NH4(+) + ATP + L-glutamate  (intracellular)
   Genes: glnA or glnA or MetaCyc_GH5P_1778_MONOMER or MetaCyc_GH5P_1985_MONOMER

5. N-Formyl-L-kynurenine amidohydrolase, EC 3.5.1.9
   H(+) + L-kynurenine zwitterion + formate <-> N-formyl-L-kynurenine zwitterion + H2O  (intracellular)
   Genes: RCI_RS02830

6. Glycolate:oxygen 2-oxidoreductase, EC 1.1.3.-, 1.1.3.15
   hydrogen peroxide + glyoxylate <-> glycolate + dioxygen  (intracellular)
   Genes: RCI_RS06470 or RCI_RS04620 or RCI_RS10395 or MetaCyc_GH5P_798_MONOMER or MetaCyc_GH5P_1165_MONOMER

7. 2-Phosphoglycolate phosphohydrolase, EC 3.1.3.18
   H2O + 2-phosphonatoglycolate(3-) <-> glycolate + phosphate  (intracellular)
   Genes: RCI_RS03085 or MetaCyc_GH5P_1769_MONOMER

8. Glycolate:NAD+ oxidoreductase, EC 1.1.1.26, 1.1.1.29, 1.1.1.79
   H(+) + NADH(2-) + glyoxylate <-> glycolate + NAD(+)  (intracellular)
   Genes: RCI_RS10395 or RCI_RS06470 or RCI_RS04620

9. glycolate:NADP+ oxidoreductase, EC 1.1.1.26, 1.1.1.79
   H(+) + NADPH + glyoxylate <-> glycolate + NADP(+)  (intracellular)
   Genes: RCI_RS06470 or RCI_RS04620 or RCI_RS10395

10. glycolate:acceptor 2-oxidoreductase, EC 1.1.99.14
   AH2 + glyoxylate <-> glycolate + an oxidized electron acceptor  (intracellular)
   Genes: RCI_RS06470 or RCI_RS04620 or RCI_RS10395

11. D-Glycerate:NADP+ 2-oxidoreductase, EC 1.1.1.79, 1.1.1.81, 1.1.1.92
   H(+) + 3-hydroxypyruvate + NADPH <-> D-glycerate + NADP(+)  (intracellular)
   Genes: RCI_RS02795 or RCI_RS10395 or MetaCyc_GH5P_423_MONOMER

12. D-Glycerate:NAD+ 2-oxidoreductase, EC 1.1.1.26, 1.1.1.29, 1.1.1.79, 1.1.1.81
   H(+) + NADH(2-) + 3-hydroxypyruvate <-> D-glycerate + NAD(+)  (intracellular)
   Genes: RCI_RS10395 or RCI_RS02795 or MetaCyc_GH5P_1922_MONOMER

13. Formate:NAD+ oxidoreductase, EC 1.2.1.2
   formate + NAD(+) <-> NADH(2-) + CO(2)  (intracellular)
   Genes: fdhF or RCI_RS06930 or RCI_RS04025 or fdhF or RCI_RS04005 or fdhF or fdhF or RCI_RS01420 or MetaCyc_GH5P_237_MONOMER or MetaCyc_GH5P_238_MONOMER or MetaCyc_GH5P_671_MONOMER or MetaCyc_GH5P_672_MONOMER or MetaCyc_GH5P_675_MONOMER or MetaCyc_GH5P_676_MONOMER or MetaCyc_GH5P_1248_MONOMER or MetaCyc_GH5P_1258_MONOMER or MetaCyc_GH5P_1259_MONOMER or MetaCyc_GH5P_2050_MONOMER

14. (S)-malate:NAD+ oxidoreductase, EC 1.1.1.299, 1.1.1.37, 1.1.1.38
   H(+) + NADH(2-) + oxaloacetate <-> NAD(+) + (S)-malate  (intracellular)

15. D-Ribulose 1,5-bisphosphate oxygenase, EC 4.1.1.-, 4.1.1.39
   2 H(+) + 3-phospho-D-glycerate + 2-phosphonatoglycolate(3-) <-> D-ribulose 1,5-bisphosphate(4-) + dioxygen  (intracellular)
   Genes: RCI_RS12415

16. hydrogen-peroxide:hydrogen-peroxide oxidoreductase, EC 1.11.1.21, 1.11.1.6
   2 H2O + dioxygen <-> 2 hydrogen peroxide  (intracellular)
   Genes: RCI_RS10855 or MetaCyc_GH5P_2009_MONOMER

17. 5,10-Methylenetetrahydrofolate:glycine hydroxymethyltransferase, EC 2.1.2.1
   (6R)-5,10-methylenetetrahydrofolate + H2O + glycine <-> L-serine + (6S)-5,6,7,8-tetrahydrofolate  (intracellular)
   Genes: glyA or MetaCyc_GH5P_1180_MONOMER

18. L-Serine:glyoxylate aminotransferase, EC 2.6.1.45
   L-serine + glyoxylate <-> glycine + 3-hydroxypyruvate  (intracellular)
   Genes: glyA